Vancomycin resistance - Klebsiella pneumoniae subsp. pneumoniae KPNIH27
KEGG pathway kpz01502
Organism: Klebsiella pneumoniae subsp. pneumoniae KPNIH27 (Prokaryotes > Bacteria > Enterobacteria > Klebsiella)
Genes are placed on KEGG's reference pathway by orthology. The organism may not use every step.
Only part of this genome's gene assignments is listed here.
Class: Human Diseases > Drug resistance: antimicrobial

Vancomycin (VCM) is a glycopeptide antibiotic agent that inhibits the synthesis of peptidolgycan in the production of bacterial cell walls. It is active in most Gram-positive bacteria and acts by binding to the D-Ala-D-Ala C-terminus of pentapeptide, thus blocking the addition of subunits to the peptidoglycan backbone. The resistance to VCM was first described among enterococci in the late 1980s in Europe. Subsequently, vancomycin-resistant enteococci (VRE) have been observed in many countries. The genes encoding resistance are carried on plasmids that can tranfer themselves from cell to cell and on tranponsons that can jump from plamids to the chromosome. Up to now, at least six resistance operon types are characterized, namely VanA, VanB, VanC, VanD, VanE and VanG. The VanA and VanB operons are detected on plasmids or in the chromosome, whereas the rest are found in the chromosome. In addition, Streptomyces, which is non-pathogenic, non-glycopeptide-producing actinomycete, also shows high-level resistance to VCM. In Streptomyces, novel genes (vanK and vanJ) are characterized with no counterparts found in the resistance clusters of pathogenic bacteria. The expression of vancomycin resistance pathway is induced by the VanS-VanR two component system, and D-Ala-D-Lac or D-Ala-D-Ser dipsipeptides are formed in place of D-Ala-D-Ala dipeptide. Thus, VCM cannot bind to pentadepsipeptide[D-Lac] or pentadepsipeptide[D-Ser]. The D-Ala-D-Lac variation shows high levels of resistance to VCM, especially in VanA type, wheras the D-Ala-D-Ser variation shows low levels of resistance. The modified pepidoglycan can interact with cross-linking enzymes (PBPs), thus cell wall is successfully formed.

Genes:
mraY (KPNIH27_03915): phospho-N-acetylmuramoyl-pentapeptide-transferase [K01000; EC 2.7.8.13]
alr (KPNIH27_01480): alanine racemase [K01775; EC 5.1.1.1]
ddl (KPNIH27_03940): D-alanine--D-alanine ligase [K01921; EC 6.3.2.4]
murF (KPNIH27_03910): UDP-N-acetylmuramoyl-tripeptide--D-alanyl-D-alanine ligase [K01929; EC 6.3.2.10]
murG (KPNIH27_03930): UDP-N-acetylglucosamine--N-acetylmuramyl-(pentapeptide) pyrophosphoryl-undecaprenol N-acetylglucosamine transferase [K02563; EC 2.4.1.227]
